modelSCE_BGL (edkerk/pcSecYeastSpecies): Reactions with no subsystem (part 91 of 132)
Organism: Saccharomyces cerevisiae S288C
21256 reactions and 874 genes.

18093. r_YBR241C_peptide_translation
   1958 H2O + 979 ATP + 979 GTP + 44 Ala-tRNA(Ala) + 16 Arg-tRNA(Arg) + 16 Asn-tRNA(Asn) + 12 Asp-tRNA(Asp) + 8 Cys-tRNA(Cys) + 19 Gln-tRNA(Gln) + 19 Glu-tRNA(Glu) + 42 Gly-tRNA(Gly) + 9 His-tRNA(His) + 41 Ile-tRNA(Ile) + 51 Leu-tRNA(Leu) + 14 Lys-tRNA(Lys) + 13 Met-tRNA(Met) + 25 Phe-tRNA(Phe) + 19 Pro-tRNA(Pro) + 42 Ser-tRNA(Ser) + 31 Thr-tRNA(Thr) + 11 Trp-tRNA(Trp) + 24 Tyr-tRNA(Tyr) + 33 Val-tRNA(Val) => 1958 H+ + 1958 phosphate + 979 ADP + 979 GDP + 44 tRNA(Ala) + 16 tRNA(Arg) + 16 tRNA(Asn) + 12 tRNA(Asp) + 8 tRNA(Cys) + 19 tRNA(Gln) + 19 tRNA(Glu) + 42 tRNA(Gly) + 9 tRNA(His) + 41 tRNA(Ile) + 51 tRNA(Leu) + 14 tRNA(Lys) + 13 tRNA(Met) + 25 tRNA(Phe) + 19 tRNA(Pro) + 42 tRNA(Ser) + 31 tRNA(Thr) + 11 tRNA(Trp) + 24 tRNA(Tyr) + 33 tRNA(Val) + YBR241C_peptide  (cytoplasm)

18094. r_YBR243C_peptide_translation
   1798 H2O + 899 ATP + 899 GTP + 29 Ala-tRNA(Ala) + 16 Arg-tRNA(Arg) + 18 Asn-tRNA(Asn) + 18 Asp-tRNA(Asp) + 10 Cys-tRNA(Cys) + 5 Gln-tRNA(Gln) + 13 Glu-tRNA(Glu) + 32 Gly-tRNA(Gly) + 10 His-tRNA(His) + 41 Ile-tRNA(Ile) + 65 Leu-tRNA(Leu) + 21 Lys-tRNA(Lys) + 16 Met-tRNA(Met) + 31 Phe-tRNA(Phe) + 25 Pro-tRNA(Pro) + 24 Ser-tRNA(Ser) + 17 Thr-tRNA(Thr) + 8 Trp-tRNA(Trp) + 19 Tyr-tRNA(Tyr) + 31 Val-tRNA(Val) => 1798 H+ + 1798 phosphate + 899 ADP + 899 GDP + 29 tRNA(Ala) + 16 tRNA(Arg) + 18 tRNA(Asn) + 18 tRNA(Asp) + 10 tRNA(Cys) + 5 tRNA(Gln) + 13 tRNA(Glu) + 32 tRNA(Gly) + 10 tRNA(His) + 41 tRNA(Ile) + 65 tRNA(Leu) + 21 tRNA(Lys) + 16 tRNA(Met) + 31 tRNA(Phe) + 25 tRNA(Pro) + 24 tRNA(Ser) + 17 tRNA(Thr) + 8 tRNA(Trp) + 19 tRNA(Tyr) + 31 tRNA(Val) + YBR243C_peptide  (cytoplasm)

18095. r_YBR244W_peptide_translation
   654 H2O + 327 ATP + 327 GTP + 3 Ala-tRNA(Ala) + Arg-tRNA(Arg) + 8 Asn-tRNA(Asn) + 9 Asp-tRNA(Asp) + 4 Cys-tRNA(Cys) + 11 Gln-tRNA(Gln) + 10 Glu-tRNA(Glu) + 13 Gly-tRNA(Gly) + 7 Ile-tRNA(Ile) + 15 Leu-tRNA(Leu) + 22 Lys-tRNA(Lys) + 3 Met-tRNA(Met) + 13 Phe-tRNA(Phe) + 5 Pro-tRNA(Pro) + 14 Ser-tRNA(Ser) + 6 Thr-tRNA(Thr) + Trp-tRNA(Trp) + 7 Tyr-tRNA(Tyr) + 11 Val-tRNA(Val) => 654 H+ + 654 phosphate + 327 ADP + 327 GDP + 3 tRNA(Ala) + tRNA(Arg) + 8 tRNA(Asn) + 9 tRNA(Asp) + 4 tRNA(Cys) + 11 tRNA(Gln) + 10 tRNA(Glu) + 13 tRNA(Gly) + 7 tRNA(Ile) + 15 tRNA(Leu) + 22 tRNA(Lys) + 3 tRNA(Met) + 13 tRNA(Phe) + 5 tRNA(Pro) + 14 tRNA(Ser) + 6 tRNA(Thr) + tRNA(Trp) + 7 tRNA(Tyr) + 11 tRNA(Val) + YBR244W_peptide  (cytoplasm)

18096. r_YBR248C_peptide_translation
   2214 H2O + 1107 ATP + 1107 GTP + 37 Ala-tRNA(Ala) + 20 Arg-tRNA(Arg) + 30 Asn-tRNA(Asn) + 34 Asp-tRNA(Asp) + 9 Cys-tRNA(Cys) + 16 Gln-tRNA(Gln) + 43 Glu-tRNA(Glu) + 50 Gly-tRNA(Gly) + 9 His-tRNA(His) + 33 Ile-tRNA(Ile) + 44 Leu-tRNA(Leu) + 43 Lys-tRNA(Lys) + 7 Met-tRNA(Met) + 24 Phe-tRNA(Phe) + 25 Pro-tRNA(Pro) + 34 Ser-tRNA(Ser) + 22 Thr-tRNA(Thr) + 4 Trp-tRNA(Trp) + 25 Tyr-tRNA(Tyr) + 44 Val-tRNA(Val) => 2214 H+ + 2214 phosphate + 1107 ADP + 1107 GDP + 37 tRNA(Ala) + 20 tRNA(Arg) + 30 tRNA(Asn) + 34 tRNA(Asp) + 9 tRNA(Cys) + 16 tRNA(Gln) + 43 tRNA(Glu) + 50 tRNA(Gly) + 9 tRNA(His) + 33 tRNA(Ile) + 44 tRNA(Leu) + 43 tRNA(Lys) + 7 tRNA(Met) + 24 tRNA(Phe) + 25 tRNA(Pro) + 34 tRNA(Ser) + 22 tRNA(Thr) + 4 tRNA(Trp) + 25 tRNA(Tyr) + 44 tRNA(Val) + YBR248C_peptide  (cytoplasm)

18097. r_YBR249C_peptide_translation
   1486 H2O + 743 ATP + 743 GTP + 37 Ala-tRNA(Ala) + 17 Arg-tRNA(Arg) + 24 Asn-tRNA(Asn) + 20 Asp-tRNA(Asp) + 5 Cys-tRNA(Cys) + 14 Gln-tRNA(Gln) + 22 Glu-tRNA(Glu) + 35 Gly-tRNA(Gly) + 8 His-tRNA(His) + 25 Ile-tRNA(Ile) + 31 Leu-tRNA(Leu) + 23 Lys-tRNA(Lys) + 9 Met-tRNA(Met) + 9 Phe-tRNA(Phe) + 15 Pro-tRNA(Pro) + 21 Ser-tRNA(Ser) + 22 Thr-tRNA(Thr) + 2 Trp-tRNA(Trp) + 7 Tyr-tRNA(Tyr) + 25 Val-tRNA(Val) => 1486 H+ + 1486 phosphate + 743 ADP + 743 GDP + 37 tRNA(Ala) + 17 tRNA(Arg) + 24 tRNA(Asn) + 20 tRNA(Asp) + 5 tRNA(Cys) + 14 tRNA(Gln) + 22 tRNA(Glu) + 35 tRNA(Gly) + 8 tRNA(His) + 25 tRNA(Ile) + 31 tRNA(Leu) + 23 tRNA(Lys) + 9 tRNA(Met) + 9 tRNA(Phe) + 15 tRNA(Pro) + 21 tRNA(Ser) + 22 tRNA(Thr) + 2 tRNA(Trp) + 7 tRNA(Tyr) + 25 tRNA(Val) + YBR249C_peptide  (cytoplasm)

18098. r_YBR252W_peptide_translation
   594 H2O + 297 ATP + 297 GTP + 16 Ala-tRNA(Ala) + 7 Arg-tRNA(Arg) + 3 Asn-tRNA(Asn) + 11 Asp-tRNA(Asp) + 7 Gln-tRNA(Gln) + 4 Glu-tRNA(Glu) + 17 Gly-tRNA(Gly) + His-tRNA(His) + 11 Ile-tRNA(Ile) + 7 Leu-tRNA(Leu) + 8 Lys-tRNA(Lys) + 4 Met-tRNA(Met) + 4 Phe-tRNA(Phe) + 4 Pro-tRNA(Pro) + 12 Ser-tRNA(Ser) + 12 Thr-tRNA(Thr) + 4 Tyr-tRNA(Tyr) + 16 Val-tRNA(Val) => 594 H+ + 594 phosphate + 297 ADP + 297 GDP + 16 tRNA(Ala) + 7 tRNA(Arg) + 3 tRNA(Asn) + 11 tRNA(Asp) + 7 tRNA(Gln) + 4 tRNA(Glu) + 17 tRNA(Gly) + tRNA(His) + 11 tRNA(Ile) + 7 tRNA(Leu) + 8 tRNA(Lys) + 4 tRNA(Met) + 4 tRNA(Phe) + 4 tRNA(Pro) + 12 tRNA(Ser) + 12 tRNA(Thr) + 4 tRNA(Tyr) + 16 tRNA(Val) + YBR252W_peptide  (cytoplasm)

18099. r_YBR256C_peptide_translation
   958 H2O + 479 ATP + 479 GTP + 6 Ala-tRNA(Ala) + 7 Arg-tRNA(Arg) + 17 Asn-tRNA(Asn) + 14 Asp-tRNA(Asp) + 4 Cys-tRNA(Cys) + 11 Gln-tRNA(Gln) + 15 Glu-tRNA(Glu) + 22 Gly-tRNA(Gly) + 4 His-tRNA(His) + 28 Ile-tRNA(Ile) + 14 Leu-tRNA(Leu) + 14 Lys-tRNA(Lys) + 6 Met-tRNA(Met) + 9 Phe-tRNA(Phe) + 5 Pro-tRNA(Pro) + 18 Ser-tRNA(Ser) + 16 Thr-tRNA(Thr) + Trp-tRNA(Trp) + 6 Tyr-tRNA(Tyr) + 22 Val-tRNA(Val) => 958 H+ + 958 phosphate + 479 ADP + 479 GDP + 6 tRNA(Ala) + 7 tRNA(Arg) + 17 tRNA(Asn) + 14 tRNA(Asp) + 4 tRNA(Cys) + 11 tRNA(Gln) + 15 tRNA(Glu) + 22 tRNA(Gly) + 4 tRNA(His) + 28 tRNA(Ile) + 14 tRNA(Leu) + 14 tRNA(Lys) + 6 tRNA(Met) + 9 tRNA(Phe) + 5 tRNA(Pro) + 18 tRNA(Ser) + 16 tRNA(Thr) + tRNA(Trp) + 6 tRNA(Tyr) + 22 tRNA(Val) + YBR256C_peptide  (cytoplasm)

18100. r_YBR263W_peptide_translation
   1966 H2O + 983 ATP + 983 GTP + 39 Ala-tRNA(Ala) + 20 Arg-tRNA(Arg) + 18 Asn-tRNA(Asn) + 21 Asp-tRNA(Asp) + 4 Cys-tRNA(Cys) + 19 Gln-tRNA(Gln) + 28 Glu-tRNA(Glu) + 43 Gly-tRNA(Gly) + 14 His-tRNA(His) + 29 Ile-tRNA(Ile) + 44 Leu-tRNA(Leu) + 35 Lys-tRNA(Lys) + 15 Met-tRNA(Met) + 18 Phe-tRNA(Phe) + 25 Pro-tRNA(Pro) + 43 Ser-tRNA(Ser) + 25 Thr-tRNA(Thr) + 3 Trp-tRNA(Trp) + 19 Tyr-tRNA(Tyr) + 29 Val-tRNA(Val) => 1966 H+ + 1966 phosphate + 983 ADP + 983 GDP + 39 tRNA(Ala) + 20 tRNA(Arg) + 18 tRNA(Asn) + 21 tRNA(Asp) + 4 tRNA(Cys) + 19 tRNA(Gln) + 28 tRNA(Glu) + 43 tRNA(Gly) + 14 tRNA(His) + 29 tRNA(Ile) + 44 tRNA(Leu) + 35 tRNA(Lys) + 15 tRNA(Met) + 18 tRNA(Phe) + 25 tRNA(Pro) + 43 tRNA(Ser) + 25 tRNA(Thr) + 3 tRNA(Trp) + 19 tRNA(Tyr) + 29 tRNA(Val) + YBR263W_peptide  (cytoplasm)

18101. r_YBR265W_peptide_translation
   1286 H2O + 643 ATP + 643 GTP + 25 Ala-tRNA(Ala) + 14 Arg-tRNA(Arg) + 12 Asn-tRNA(Asn) + 16 Asp-tRNA(Asp) + 10 Cys-tRNA(Cys) + 13 Gln-tRNA(Gln) + 22 Glu-tRNA(Glu) + 21 Gly-tRNA(Gly) + 6 His-tRNA(His) + 22 Ile-tRNA(Ile) + 36 Leu-tRNA(Leu) + 20 Lys-tRNA(Lys) + 7 Met-tRNA(Met) + 16 Phe-tRNA(Phe) + 12 Pro-tRNA(Pro) + 17 Ser-tRNA(Ser) + 18 Thr-tRNA(Thr) + 4 Trp-tRNA(Trp) + 12 Tyr-tRNA(Tyr) + 18 Val-tRNA(Val) => 1286 H+ + 1286 phosphate + 643 ADP + 643 GDP + 25 tRNA(Ala) + 14 tRNA(Arg) + 12 tRNA(Asn) + 16 tRNA(Asp) + 10 tRNA(Cys) + 13 tRNA(Gln) + 22 tRNA(Glu) + 21 tRNA(Gly) + 6 tRNA(His) + 22 tRNA(Ile) + 36 tRNA(Leu) + 20 tRNA(Lys) + 7 tRNA(Met) + 16 tRNA(Phe) + 12 tRNA(Pro) + 17 tRNA(Ser) + 18 tRNA(Thr) + 4 tRNA(Trp) + 12 tRNA(Tyr) + 18 tRNA(Val) + YBR265W_peptide  (cytoplasm)

18102. r_YBR281C_peptide_translation
   3518 H2O + 1759 ATP + 1759 GTP + 36 Ala-tRNA(Ala) + 25 Arg-tRNA(Arg) + 57 Asn-tRNA(Asn) + 47 Asp-tRNA(Asp) + 11 Cys-tRNA(Cys) + 41 Gln-tRNA(Gln) + 54 Glu-tRNA(Glu) + 57 Gly-tRNA(Gly) + 20 His-tRNA(His) + 73 Ile-tRNA(Ile) + 92 Leu-tRNA(Leu) + 51 Lys-tRNA(Lys) + 9 Met-tRNA(Met) + 35 Phe-tRNA(Phe) + 29 Pro-tRNA(Pro) + 93 Ser-tRNA(Ser) + 53 Thr-tRNA(Thr) + 16 Trp-tRNA(Trp) + 27 Tyr-tRNA(Tyr) + 53 Val-tRNA(Val) => 3518 H+ + 3518 phosphate + 1759 ADP + 1759 GDP + 36 tRNA(Ala) + 25 tRNA(Arg) + 57 tRNA(Asn) + 47 tRNA(Asp) + 11 tRNA(Cys) + 41 tRNA(Gln) + 54 tRNA(Glu) + 57 tRNA(Gly) + 20 tRNA(His) + 73 tRNA(Ile) + 92 tRNA(Leu) + 51 tRNA(Lys) + 9 tRNA(Met) + 35 tRNA(Phe) + 29 tRNA(Pro) + 93 tRNA(Ser) + 53 tRNA(Thr) + 16 tRNA(Trp) + 27 tRNA(Tyr) + 53 tRNA(Val) + YBR281C_peptide  (cytoplasm)

18103. r_YBR291C_peptide_translation
   1202 H2O + 601 ATP + 601 GTP + 27 Ala-tRNA(Ala) + 14 Arg-tRNA(Arg) + 8 Asn-tRNA(Asn) + 14 Asp-tRNA(Asp) + 4 Cys-tRNA(Cys) + 7 Gln-tRNA(Gln) + 9 Glu-tRNA(Glu) + 28 Gly-tRNA(Gly) + 2 His-tRNA(His) + 18 Ile-tRNA(Ile) + 30 Leu-tRNA(Leu) + 23 Lys-tRNA(Lys) + 8 Met-tRNA(Met) + 14 Phe-tRNA(Phe) + 11 Pro-tRNA(Pro) + 26 Ser-tRNA(Ser) + 25 Thr-tRNA(Thr) + Trp-tRNA(Trp) + 11 Tyr-tRNA(Tyr) + 20 Val-tRNA(Val) => 1202 H+ + 1202 phosphate + 601 ADP + 601 GDP + 27 tRNA(Ala) + 14 tRNA(Arg) + 8 tRNA(Asn) + 14 tRNA(Asp) + 4 tRNA(Cys) + 7 tRNA(Gln) + 9 tRNA(Glu) + 28 tRNA(Gly) + 2 tRNA(His) + 18 tRNA(Ile) + 30 tRNA(Leu) + 23 tRNA(Lys) + 8 tRNA(Met) + 14 tRNA(Phe) + 11 tRNA(Pro) + 26 tRNA(Ser) + 25 tRNA(Thr) + tRNA(Trp) + 11 tRNA(Tyr) + 20 tRNA(Val) + YBR291C_peptide  (cytoplasm)

18104. r_YBR293W_peptide_translation
   1902 H2O + 951 ATP + 951 GTP + 27 Ala-tRNA(Ala) + 16 Arg-tRNA(Arg) + 21 Asn-tRNA(Asn) + 9 Asp-tRNA(Asp) + 8 Cys-tRNA(Cys) + 13 Gln-tRNA(Gln) + 7 Glu-tRNA(Glu) + 39 Gly-tRNA(Gly) + 3 His-tRNA(His) + 49 Ile-tRNA(Ile) + 74 Leu-tRNA(Leu) + 20 Lys-tRNA(Lys) + 11 Met-tRNA(Met) + 33 Phe-tRNA(Phe) + 14 Pro-tRNA(Pro) + 58 Ser-tRNA(Ser) + 31 Thr-tRNA(Thr) + 6 Trp-tRNA(Trp) + 14 Tyr-tRNA(Tyr) + 22 Val-tRNA(Val) => 1902 H+ + 1902 phosphate + 951 ADP + 951 GDP + 27 tRNA(Ala) + 16 tRNA(Arg) + 21 tRNA(Asn) + 9 tRNA(Asp) + 8 tRNA(Cys) + 13 tRNA(Gln) + 7 tRNA(Glu) + 39 tRNA(Gly) + 3 tRNA(His) + 49 tRNA(Ile) + 74 tRNA(Leu) + 20 tRNA(Lys) + 11 tRNA(Met) + 33 tRNA(Phe) + 14 tRNA(Pro) + 58 tRNA(Ser) + 31 tRNA(Thr) + 6 tRNA(Trp) + 14 tRNA(Tyr) + 22 tRNA(Val) + YBR293W_peptide  (cytoplasm)

18105. r_YBR294W_peptide_translation
   3442 H2O + 1721 ATP + 1721 GTP + 58 Ala-tRNA(Ala) + 31 Arg-tRNA(Arg) + 41 Asn-tRNA(Asn) + 43 Asp-tRNA(Asp) + 14 Cys-tRNA(Cys) + 18 Gln-tRNA(Gln) + 43 Glu-tRNA(Glu) + 46 Gly-tRNA(Gly) + 15 His-tRNA(His) + 63 Ile-tRNA(Ile) + 75 Leu-tRNA(Leu) + 50 Lys-tRNA(Lys) + 12 Met-tRNA(Met) + 46 Phe-tRNA(Phe) + 39 Pro-tRNA(Pro) + 81 Ser-tRNA(Ser) + 57 Thr-tRNA(Thr) + 16 Trp-tRNA(Trp) + 38 Tyr-tRNA(Tyr) + 74 Val-tRNA(Val) => 3442 H+ + 3442 phosphate + 1721 ADP + 1721 GDP + 58 tRNA(Ala) + 31 tRNA(Arg) + 41 tRNA(Asn) + 43 tRNA(Asp) + 14 tRNA(Cys) + 18 tRNA(Gln) + 43 tRNA(Glu) + 46 tRNA(Gly) + 15 tRNA(His) + 63 tRNA(Ile) + 75 tRNA(Leu) + 50 tRNA(Lys) + 12 tRNA(Met) + 46 tRNA(Phe) + 39 tRNA(Pro) + 81 tRNA(Ser) + 57 tRNA(Thr) + 16 tRNA(Trp) + 38 tRNA(Tyr) + 74 tRNA(Val) + YBR294W_peptide  (cytoplasm)

18106. r_YBR295W_peptide_translation
   4870 H2O + 2435 ATP + 2435 GTP + 75 Ala-tRNA(Ala) + 55 Arg-tRNA(Arg) + 51 Asn-tRNA(Asn) + 54 Asp-tRNA(Asp) + 42 Cys-tRNA(Cys) + 31 Gln-tRNA(Gln) + 76 Glu-tRNA(Glu) + 88 Gly-tRNA(Gly) + 29 His-tRNA(His) + 95 Ile-tRNA(Ile) + 96 Leu-tRNA(Leu) + 77 Lys-tRNA(Lys) + 20 Met-tRNA(Met) + 39 Phe-tRNA(Phe) + 34 Pro-tRNA(Pro) + 136 Ser-tRNA(Ser) + 80 Thr-tRNA(Thr) + 6 Trp-tRNA(Trp) + 24 Tyr-tRNA(Tyr) + 109 Val-tRNA(Val) => 4870 H+ + 4870 phosphate + 2435 ADP + 2435 GDP + 75 tRNA(Ala) + 55 tRNA(Arg) + 51 tRNA(Asn) + 54 tRNA(Asp) + 42 tRNA(Cys) + 31 tRNA(Gln) + 76 tRNA(Glu) + 88 tRNA(Gly) + 29 tRNA(His) + 95 tRNA(Ile) + 96 tRNA(Leu) + 77 tRNA(Lys) + 20 tRNA(Met) + 39 tRNA(Phe) + 34 tRNA(Pro) + 136 tRNA(Ser) + 80 tRNA(Thr) + 6 tRNA(Trp) + 24 tRNA(Tyr) + 109 tRNA(Val) + YBR295W_peptide  (cytoplasm)

18107. r_YBR296C_peptide_translation
   2302 H2O + 1151 ATP + 1151 GTP + 55 Ala-tRNA(Ala) + 16 Arg-tRNA(Arg) + 26 Asn-tRNA(Asn) + 24 Asp-tRNA(Asp) + 5 Cys-tRNA(Cys) + 15 Gln-tRNA(Gln) + 20 Glu-tRNA(Glu) + 46 Gly-tRNA(Gly) + 7 His-tRNA(His) + 53 Ile-tRNA(Ile) + 53 Leu-tRNA(Leu) + 24 Lys-tRNA(Lys) + 16 Met-tRNA(Met) + 27 Phe-tRNA(Phe) + 18 Pro-tRNA(Pro) + 48 Ser-tRNA(Ser) + 38 Thr-tRNA(Thr) + 18 Trp-tRNA(Trp) + 19 Tyr-tRNA(Tyr) + 47 Val-tRNA(Val) => 2302 H+ + 2302 phosphate + 1151 ADP + 1151 GDP + 55 tRNA(Ala) + 16 tRNA(Arg) + 26 tRNA(Asn) + 24 tRNA(Asp) + 5 tRNA(Cys) + 15 tRNA(Gln) + 20 tRNA(Glu) + 46 tRNA(Gly) + 7 tRNA(His) + 53 tRNA(Ile) + 53 tRNA(Leu) + 24 tRNA(Lys) + 16 tRNA(Met) + 27 tRNA(Phe) + 18 tRNA(Pro) + 48 tRNA(Ser) + 38 tRNA(Thr) + 18 tRNA(Trp) + 19 tRNA(Tyr) + 47 tRNA(Val) + YBR296C_peptide  (cytoplasm)

18108. r_YBR298C_peptide_translation
   2462 H2O + 1231 ATP + 1231 GTP + 56 Ala-tRNA(Ala) + 21 Arg-tRNA(Arg) + 25 Asn-tRNA(Asn) + 26 Asp-tRNA(Asp) + 18 Cys-tRNA(Cys) + 18 Gln-tRNA(Gln) + 36 Glu-tRNA(Glu) + 49 Gly-tRNA(Gly) + 3 His-tRNA(His) + 40 Ile-tRNA(Ile) + 62 Leu-tRNA(Leu) + 36 Lys-tRNA(Lys) + 19 Met-tRNA(Met) + 34 Phe-tRNA(Phe) + 21 Pro-tRNA(Pro) + 44 Ser-tRNA(Ser) + 32 Thr-tRNA(Thr) + 16 Trp-tRNA(Trp) + 26 Tyr-tRNA(Tyr) + 33 Val-tRNA(Val) => 2462 H+ + 2462 phosphate + 1231 ADP + 1231 GDP + 56 tRNA(Ala) + 21 tRNA(Arg) + 25 tRNA(Asn) + 26 tRNA(Asp) + 18 tRNA(Cys) + 18 tRNA(Gln) + 36 tRNA(Glu) + 49 tRNA(Gly) + 3 tRNA(His) + 40 tRNA(Ile) + 62 tRNA(Leu) + 36 tRNA(Lys) + 19 tRNA(Met) + 34 tRNA(Phe) + 21 tRNA(Pro) + 44 tRNA(Ser) + 32 tRNA(Thr) + 16 tRNA(Trp) + 26 tRNA(Tyr) + 33 tRNA(Val) + YBR298C_peptide  (cytoplasm)

18109. r_YBR299W_peptide_translation
   2342 H2O + 1171 ATP + 1171 GTP + 25 Ala-tRNA(Ala) + 26 Arg-tRNA(Arg) + 29 Asn-tRNA(Asn) + 45 Asp-tRNA(Asp) + 5 Cys-tRNA(Cys) + 17 Gln-tRNA(Gln) + 43 Glu-tRNA(Glu) + 37 Gly-tRNA(Gly) + 14 His-tRNA(His) + 35 Ile-tRNA(Ile) + 38 Leu-tRNA(Leu) + 46 Lys-tRNA(Lys) + 9 Met-tRNA(Met) + 42 Phe-tRNA(Phe) + 28 Pro-tRNA(Pro) + 44 Ser-tRNA(Ser) + 33 Thr-tRNA(Thr) + 20 Trp-tRNA(Trp) + 26 Tyr-tRNA(Tyr) + 23 Val-tRNA(Val) => 2342 H+ + 2342 phosphate + 1171 ADP + 1171 GDP + 25 tRNA(Ala) + 26 tRNA(Arg) + 29 tRNA(Asn) + 45 tRNA(Asp) + 5 tRNA(Cys) + 17 tRNA(Gln) + 43 tRNA(Glu) + 37 tRNA(Gly) + 14 tRNA(His) + 35 tRNA(Ile) + 38 tRNA(Leu) + 46 tRNA(Lys) + 9 tRNA(Met) + 42 tRNA(Phe) + 28 tRNA(Pro) + 44 tRNA(Ser) + 33 tRNA(Thr) + 20 tRNA(Trp) + 26 tRNA(Tyr) + 23 tRNA(Val) + YBR299W_peptide  (cytoplasm)

18110. r_YCL004W_peptide_translation
   2090 H2O + 1045 ATP + 1045 GTP + 29 Ala-tRNA(Ala) + 26 Arg-tRNA(Arg) + 32 Asn-tRNA(Asn) + 22 Asp-tRNA(Asp) + 5 Cys-tRNA(Cys) + 24 Gln-tRNA(Gln) + 19 Glu-tRNA(Glu) + 24 Gly-tRNA(Gly) + 8 His-tRNA(His) + 33 Ile-tRNA(Ile) + 64 Leu-tRNA(Leu) + 42 Lys-tRNA(Lys) + 6 Met-tRNA(Met) + 26 Phe-tRNA(Phe) + 26 Pro-tRNA(Pro) + 49 Ser-tRNA(Ser) + 34 Thr-tRNA(Thr) + 7 Trp-tRNA(Trp) + 25 Tyr-tRNA(Tyr) + 21 Val-tRNA(Val) => 2090 H+ + 2090 phosphate + 1045 ADP + 1045 GDP + 29 tRNA(Ala) + 26 tRNA(Arg) + 32 tRNA(Asn) + 22 tRNA(Asp) + 5 tRNA(Cys) + 24 tRNA(Gln) + 19 tRNA(Glu) + 24 tRNA(Gly) + 8 tRNA(His) + 33 tRNA(Ile) + 64 tRNA(Leu) + 42 tRNA(Lys) + 6 tRNA(Met) + 26 tRNA(Phe) + 26 tRNA(Pro) + 49 tRNA(Ser) + 34 tRNA(Thr) + 7 tRNA(Trp) + 25 tRNA(Tyr) + 21 tRNA(Val) + YCL004W_peptide  (cytoplasm)

18111. r_YCL005W_A_peptide_translation
   298 H2O + 149 ATP + 149 GTP + 7 Ala-tRNA(Ala) + 4 Arg-tRNA(Arg) + 2 Asn-tRNA(Asn) + Asp-tRNA(Asp) + Cys-tRNA(Cys) + 2 Gln-tRNA(Gln) + 2 Glu-tRNA(Glu) + Gly-tRNA(Gly) + His-tRNA(His) + 4 Ile-tRNA(Ile) + 8 Leu-tRNA(Leu) + Lys-tRNA(Lys) + 7 Met-tRNA(Met) + 6 Phe-tRNA(Phe) + 4 Pro-tRNA(Pro) + 6 Ser-tRNA(Ser) + 4 Thr-tRNA(Thr) + 3 Trp-tRNA(Trp) + Tyr-tRNA(Tyr) + 9 Val-tRNA(Val) => 298 H+ + 298 phosphate + 149 ADP + 149 GDP + 7 tRNA(Ala) + 4 tRNA(Arg) + 2 tRNA(Asn) + tRNA(Asp) + tRNA(Cys) + 2 tRNA(Gln) + 2 tRNA(Glu) + tRNA(Gly) + tRNA(His) + 4 tRNA(Ile) + 8 tRNA(Leu) + tRNA(Lys) + 7 tRNA(Met) + 6 tRNA(Phe) + 4 tRNA(Pro) + 6 tRNA(Ser) + 4 tRNA(Thr) + 3 tRNA(Trp) + tRNA(Tyr) + 9 tRNA(Val) + YCL005W_A_peptide  (cytoplasm)

18112. r_YCL009C_peptide_translation
   1242 H2O + 621 ATP + 621 GTP + 25 Ala-tRNA(Ala) + 21 Arg-tRNA(Arg) + 13 Asn-tRNA(Asn) + 13 Asp-tRNA(Asp) + 6 Cys-tRNA(Cys) + 12 Gln-tRNA(Gln) + 23 Glu-tRNA(Glu) + 13 Gly-tRNA(Gly) + 10 His-tRNA(His) + 16 Ile-tRNA(Ile) + 34 Leu-tRNA(Leu) + 10 Lys-tRNA(Lys) + 8 Met-tRNA(Met) + 6 Phe-tRNA(Phe) + 17 Pro-tRNA(Pro) + 31 Ser-tRNA(Ser) + 20 Thr-tRNA(Thr) + Trp-tRNA(Trp) + 5 Tyr-tRNA(Tyr) + 26 Val-tRNA(Val) => 1242 H+ + 1242 phosphate + 621 ADP + 621 GDP + 25 tRNA(Ala) + 21 tRNA(Arg) + 13 tRNA(Asn) + 13 tRNA(Asp) + 6 tRNA(Cys) + 12 tRNA(Gln) + 23 tRNA(Glu) + 13 tRNA(Gly) + 10 tRNA(His) + 16 tRNA(Ile) + 34 tRNA(Leu) + 10 tRNA(Lys) + 8 tRNA(Met) + 6 tRNA(Phe) + 17 tRNA(Pro) + 31 tRNA(Ser) + 20 tRNA(Thr) + tRNA(Trp) + 5 tRNA(Tyr) + 26 tRNA(Val) + YCL009C_peptide  (cytoplasm)

18113. r_YCL017C_peptide_translation
   1994 H2O + 997 ATP + 997 GTP + 50 Ala-tRNA(Ala) + 29 Arg-tRNA(Arg) + 20 Asn-tRNA(Asn) + 26 Asp-tRNA(Asp) + 6 Cys-tRNA(Cys) + 11 Gln-tRNA(Gln) + 29 Glu-tRNA(Glu) + 35 Gly-tRNA(Gly) + 16 His-tRNA(His) + 29 Ile-tRNA(Ile) + 42 Leu-tRNA(Leu) + 29 Lys-tRNA(Lys) + 14 Met-tRNA(Met) + 15 Phe-tRNA(Phe) + 21 Pro-tRNA(Pro) + 40 Ser-tRNA(Ser) + 33 Thr-tRNA(Thr) + 3 Trp-tRNA(Trp) + 17 Tyr-tRNA(Tyr) + 33 Val-tRNA(Val) => 1994 H+ + 1994 phosphate + 997 ADP + 997 GDP + 50 tRNA(Ala) + 29 tRNA(Arg) + 20 tRNA(Asn) + 26 tRNA(Asp) + 6 tRNA(Cys) + 11 tRNA(Gln) + 29 tRNA(Glu) + 35 tRNA(Gly) + 16 tRNA(His) + 29 tRNA(Ile) + 42 tRNA(Leu) + 29 tRNA(Lys) + 14 tRNA(Met) + 15 tRNA(Phe) + 21 tRNA(Pro) + 40 tRNA(Ser) + 33 tRNA(Thr) + 3 tRNA(Trp) + 17 tRNA(Tyr) + 33 tRNA(Val) + YCL017C_peptide  (cytoplasm)

18114. r_YCL018W_peptide_translation
   1462 H2O + 731 ATP + 731 GTP + 37 Ala-tRNA(Ala) + 11 Arg-tRNA(Arg) + 14 Asn-tRNA(Asn) + 23 Asp-tRNA(Asp) + 2 Cys-tRNA(Cys) + 9 Gln-tRNA(Gln) + 23 Glu-tRNA(Glu) + 29 Gly-tRNA(Gly) + 6 His-tRNA(His) + 25 Ile-tRNA(Ile) + 40 Leu-tRNA(Leu) + 28 Lys-tRNA(Lys) + 8 Met-tRNA(Met) + 10 Phe-tRNA(Phe) + 23 Pro-tRNA(Pro) + 25 Ser-tRNA(Ser) + 16 Thr-tRNA(Thr) + 4 Trp-tRNA(Trp) + 4 Tyr-tRNA(Tyr) + 28 Val-tRNA(Val) => 1462 H+ + 1462 phosphate + 731 ADP + 731 GDP + 37 tRNA(Ala) + 11 tRNA(Arg) + 14 tRNA(Asn) + 23 tRNA(Asp) + 2 tRNA(Cys) + 9 tRNA(Gln) + 23 tRNA(Glu) + 29 tRNA(Gly) + 6 tRNA(His) + 25 tRNA(Ile) + 40 tRNA(Leu) + 28 tRNA(Lys) + 8 tRNA(Met) + 10 tRNA(Phe) + 23 tRNA(Pro) + 25 tRNA(Ser) + 16 tRNA(Thr) + 4 tRNA(Trp) + 4 tRNA(Tyr) + 28 tRNA(Val) + YCL018W_peptide  (cytoplasm)

18115. r_YCL025C_peptide_translation
   2538 H2O + 1269 ATP + 1269 GTP + 63 Ala-tRNA(Ala) + 24 Arg-tRNA(Arg) + 22 Asn-tRNA(Asn) + 25 Asp-tRNA(Asp) + 11 Cys-tRNA(Cys) + 23 Gln-tRNA(Gln) + 29 Glu-tRNA(Glu) + 56 Gly-tRNA(Gly) + 13 His-tRNA(His) + 52 Ile-tRNA(Ile) + 60 Leu-tRNA(Leu) + 27 Lys-tRNA(Lys) + 16 Met-tRNA(Met) + 40 Phe-tRNA(Phe) + 21 Pro-tRNA(Pro) + 47 Ser-tRNA(Ser) + 30 Thr-tRNA(Thr) + 12 Trp-tRNA(Trp) + 25 Tyr-tRNA(Tyr) + 38 Val-tRNA(Val) => 2538 H+ + 2538 phosphate + 1269 ADP + 1269 GDP + 63 tRNA(Ala) + 24 tRNA(Arg) + 22 tRNA(Asn) + 25 tRNA(Asp) + 11 tRNA(Cys) + 23 tRNA(Gln) + 29 tRNA(Glu) + 56 tRNA(Gly) + 13 tRNA(His) + 52 tRNA(Ile) + 60 tRNA(Leu) + 27 tRNA(Lys) + 16 tRNA(Met) + 40 tRNA(Phe) + 21 tRNA(Pro) + 47 tRNA(Ser) + 30 tRNA(Thr) + 12 tRNA(Trp) + 25 tRNA(Tyr) + 38 tRNA(Val) + YCL025C_peptide  (cytoplasm)

18116. r_YCL030C_peptide_translation
   3202 H2O + 1601 ATP + 1601 GTP + 65 Ala-tRNA(Ala) + 24 Arg-tRNA(Arg) + 34 Asn-tRNA(Asn) + 45 Asp-tRNA(Asp) + 11 Cys-tRNA(Cys) + 36 Gln-tRNA(Gln) + 67 Glu-tRNA(Glu) + 52 Gly-tRNA(Gly) + 13 His-tRNA(His) + 44 Ile-tRNA(Ile) + 82 Leu-tRNA(Leu) + 63 Lys-tRNA(Lys) + 15 Met-tRNA(Met) + 27 Phe-tRNA(Phe) + 35 Pro-tRNA(Pro) + 57 Ser-tRNA(Ser) + 33 Thr-tRNA(Thr) + 3 Trp-tRNA(Trp) + 22 Tyr-tRNA(Tyr) + 72 Val-tRNA(Val) => 3202 H+ + 3202 phosphate + 1601 ADP + 1601 GDP + 65 tRNA(Ala) + 24 tRNA(Arg) + 34 tRNA(Asn) + 45 tRNA(Asp) + 11 tRNA(Cys) + 36 tRNA(Gln) + 67 tRNA(Glu) + 52 tRNA(Gly) + 13 tRNA(His) + 44 tRNA(Ile) + 82 tRNA(Leu) + 63 tRNA(Lys) + 15 tRNA(Met) + 27 tRNA(Phe) + 35 tRNA(Pro) + 57 tRNA(Ser) + 33 tRNA(Thr) + 3 tRNA(Trp) + 22 tRNA(Tyr) + 72 tRNA(Val) + YCL030C_peptide  (cytoplasm)

18117. r_YCL035C_peptide_translation
   446 H2O + 223 ATP + 223 GTP + 8 Ala-tRNA(Ala) + 3 Arg-tRNA(Arg) + 8 Asn-tRNA(Asn) + 5 Asp-tRNA(Asp) + 2 Cys-tRNA(Cys) + 5 Gln-tRNA(Gln) + 12 Glu-tRNA(Glu) + 6 Gly-tRNA(Gly) + 3 His-tRNA(His) + 9 Ile-tRNA(Ile) + 14 Leu-tRNA(Leu) + 8 Lys-tRNA(Lys) + 3 Met-tRNA(Met) + 2 Phe-tRNA(Phe) + 4 Pro-tRNA(Pro) + 3 Ser-tRNA(Ser) + 5 Thr-tRNA(Thr) + 4 Tyr-tRNA(Tyr) + 7 Val-tRNA(Val) => 446 H+ + 446 phosphate + 223 ADP + 223 GDP + 8 tRNA(Ala) + 3 tRNA(Arg) + 8 tRNA(Asn) + 5 tRNA(Asp) + 2 tRNA(Cys) + 5 tRNA(Gln) + 12 tRNA(Glu) + 6 tRNA(Gly) + 3 tRNA(His) + 9 tRNA(Ile) + 14 tRNA(Leu) + 8 tRNA(Lys) + 3 tRNA(Met) + 2 tRNA(Phe) + 4 tRNA(Pro) + 3 tRNA(Ser) + 5 tRNA(Thr) + 4 tRNA(Tyr) + 7 tRNA(Val) + YCL035C_peptide  (cytoplasm)

18118. r_YCL038C_peptide_translation
   2118 H2O + 1059 ATP + 1059 GTP + 29 Ala-tRNA(Ala) + 15 Arg-tRNA(Arg) + 20 Asn-tRNA(Asn) + 22 Asp-tRNA(Asp) + 5 Cys-tRNA(Cys) + 16 Gln-tRNA(Gln) + 14 Glu-tRNA(Glu) + 35 Gly-tRNA(Gly) + 6 His-tRNA(His) + 45 Ile-tRNA(Ile) + 63 Leu-tRNA(Leu) + 25 Lys-tRNA(Lys) + 14 Met-tRNA(Met) + 40 Phe-tRNA(Phe) + 16 Pro-tRNA(Pro) + 62 Ser-tRNA(Ser) + 24 Thr-tRNA(Thr) + 13 Trp-tRNA(Trp) + 18 Tyr-tRNA(Tyr) + 47 Val-tRNA(Val) => 2118 H+ + 2118 phosphate + 1059 ADP + 1059 GDP + 29 tRNA(Ala) + 15 tRNA(Arg) + 20 tRNA(Asn) + 22 tRNA(Asp) + 5 tRNA(Cys) + 16 tRNA(Gln) + 14 tRNA(Glu) + 35 tRNA(Gly) + 6 tRNA(His) + 45 tRNA(Ile) + 63 tRNA(Leu) + 25 tRNA(Lys) + 14 tRNA(Met) + 40 tRNA(Phe) + 16 tRNA(Pro) + 62 tRNA(Ser) + 24 tRNA(Thr) + 13 tRNA(Trp) + 18 tRNA(Tyr) + 47 tRNA(Val) + YCL038C_peptide  (cytoplasm)

18119. r_YCL040W_peptide_translation
   2006 H2O + 1003 ATP + 1003 GTP + 31 Ala-tRNA(Ala) + 22 Arg-tRNA(Arg) + 15 Asn-tRNA(Asn) + 32 Asp-tRNA(Asp) + 7 Cys-tRNA(Cys) + 19 Gln-tRNA(Gln) + 33 Glu-tRNA(Glu) + 38 Gly-tRNA(Gly) + 15 His-tRNA(His) + 27 Ile-tRNA(Ile) + 59 Leu-tRNA(Leu) + 32 Lys-tRNA(Lys) + 15 Met-tRNA(Met) + 19 Phe-tRNA(Phe) + 22 Pro-tRNA(Pro) + 33 Ser-tRNA(Ser) + 36 Thr-tRNA(Thr) + 2 Trp-tRNA(Trp) + 13 Tyr-tRNA(Tyr) + 31 Val-tRNA(Val) => 2006 H+ + 2006 phosphate + 1003 ADP + 1003 GDP + 31 tRNA(Ala) + 22 tRNA(Arg) + 15 tRNA(Asn) + 32 tRNA(Asp) + 7 tRNA(Cys) + 19 tRNA(Gln) + 33 tRNA(Glu) + 38 tRNA(Gly) + 15 tRNA(His) + 27 tRNA(Ile) + 59 tRNA(Leu) + 32 tRNA(Lys) + 15 tRNA(Met) + 19 tRNA(Phe) + 22 tRNA(Pro) + 33 tRNA(Ser) + 36 tRNA(Thr) + 2 tRNA(Trp) + 13 tRNA(Tyr) + 31 tRNA(Val) + YCL040W_peptide  (cytoplasm)

18120. r_YCL043C_peptide_translation
   2094 H2O + 1047 ATP + 1047 GTP + 54 Ala-tRNA(Ala) + 7 Arg-tRNA(Arg) + 25 Asn-tRNA(Asn) + 45 Asp-tRNA(Asp) + 6 Cys-tRNA(Cys) + 19 Gln-tRNA(Gln) + 48 Glu-tRNA(Glu) + 24 Gly-tRNA(Gly) + 11 His-tRNA(His) + 25 Ile-tRNA(Ile) + 46 Leu-tRNA(Leu) + 35 Lys-tRNA(Lys) + 10 Met-tRNA(Met) + 30 Phe-tRNA(Phe) + 22 Pro-tRNA(Pro) + 35 Ser-tRNA(Ser) + 15 Thr-tRNA(Thr) + 4 Trp-tRNA(Trp) + 22 Tyr-tRNA(Tyr) + 40 Val-tRNA(Val) => 2094 H+ + 2094 phosphate + 1047 ADP + 1047 GDP + 54 tRNA(Ala) + 7 tRNA(Arg) + 25 tRNA(Asn) + 45 tRNA(Asp) + 6 tRNA(Cys) + 19 tRNA(Gln) + 48 tRNA(Glu) + 24 tRNA(Gly) + 11 tRNA(His) + 25 tRNA(Ile) + 46 tRNA(Leu) + 35 tRNA(Lys) + 10 tRNA(Met) + 30 tRNA(Phe) + 22 tRNA(Pro) + 35 tRNA(Ser) + 15 tRNA(Thr) + 4 tRNA(Trp) + 22 tRNA(Tyr) + 40 tRNA(Val) + YCL043C_peptide  (cytoplasm)

18121. r_YCL047C_peptide_translation
   1038 H2O + 519 ATP + 519 GTP + 12 Ala-tRNA(Ala) + 10 Arg-tRNA(Arg) + 11 Asn-tRNA(Asn) + 16 Asp-tRNA(Asp) + 6 Cys-tRNA(Cys) + 13 Gln-tRNA(Gln) + 14 Glu-tRNA(Glu) + 10 Gly-tRNA(Gly) + 8 His-tRNA(His) + 14 Ile-tRNA(Ile) + 34 Leu-tRNA(Leu) + 22 Lys-tRNA(Lys) + 7 Met-tRNA(Met) + 17 Phe-tRNA(Phe) + 12 Pro-tRNA(Pro) + 21 Ser-tRNA(Ser) + 7 Thr-tRNA(Thr) + Trp-tRNA(Trp) + 9 Tyr-tRNA(Tyr) + 15 Val-tRNA(Val) => 1038 H+ + 1038 phosphate + 519 ADP + 519 GDP + 12 tRNA(Ala) + 10 tRNA(Arg) + 11 tRNA(Asn) + 16 tRNA(Asp) + 6 tRNA(Cys) + 13 tRNA(Gln) + 14 tRNA(Glu) + 10 tRNA(Gly) + 8 tRNA(His) + 14 tRNA(Ile) + 34 tRNA(Leu) + 22 tRNA(Lys) + 7 tRNA(Met) + 17 tRNA(Phe) + 12 tRNA(Pro) + 21 tRNA(Ser) + 7 tRNA(Thr) + tRNA(Trp) + 9 tRNA(Tyr) + 15 tRNA(Val) + YCL047C_peptide  (cytoplasm)

18122. r_YCL050C_peptide_translation
   1290 H2O + 645 ATP + 645 GTP + 14 Ala-tRNA(Ala) + 5 Arg-tRNA(Arg) + 18 Asn-tRNA(Asn) + 19 Asp-tRNA(Asp) + 6 Cys-tRNA(Cys) + 11 Gln-tRNA(Gln) + 29 Glu-tRNA(Glu) + 14 Gly-tRNA(Gly) + 8 His-tRNA(His) + 17 Ile-tRNA(Ile) + 36 Leu-tRNA(Leu) + 26 Lys-tRNA(Lys) + 11 Met-tRNA(Met) + 17 Phe-tRNA(Phe) + 23 Pro-tRNA(Pro) + 21 Ser-tRNA(Ser) + 23 Thr-tRNA(Thr) + 2 Trp-tRNA(Trp) + 11 Tyr-tRNA(Tyr) + 11 Val-tRNA(Val) => 1290 H+ + 1290 phosphate + 645 ADP + 645 GDP + 14 tRNA(Ala) + 5 tRNA(Arg) + 18 tRNA(Asn) + 19 tRNA(Asp) + 6 tRNA(Cys) + 11 tRNA(Gln) + 29 tRNA(Glu) + 14 tRNA(Gly) + 8 tRNA(His) + 17 tRNA(Ile) + 36 tRNA(Leu) + 26 tRNA(Lys) + 11 tRNA(Met) + 17 tRNA(Phe) + 23 tRNA(Pro) + 21 tRNA(Ser) + 23 tRNA(Thr) + 2 tRNA(Trp) + 11 tRNA(Tyr) + 11 tRNA(Val) + YCL050C_peptide  (cytoplasm)

18123. r_YCL052C_peptide_translation
   1670 H2O + 835 ATP + 835 GTP + 10 Ala-tRNA(Ala) + 24 Arg-tRNA(Arg) + 21 Asn-tRNA(Asn) + 30 Asp-tRNA(Asp) + 5 Cys-tRNA(Cys) + 11 Gln-tRNA(Gln) + 32 Glu-tRNA(Glu) + 22 Gly-tRNA(Gly) + 10 His-tRNA(His) + 25 Ile-tRNA(Ile) + 45 Leu-tRNA(Leu) + 26 Lys-tRNA(Lys) + 9 Met-tRNA(Met) + 20 Phe-tRNA(Phe) + 20 Pro-tRNA(Pro) + 33 Ser-tRNA(Ser) + 28 Thr-tRNA(Thr) + 5 Trp-tRNA(Trp) + 16 Tyr-tRNA(Tyr) + 25 Val-tRNA(Val) => 1670 H+ + 1670 phosphate + 835 ADP + 835 GDP + 10 tRNA(Ala) + 24 tRNA(Arg) + 21 tRNA(Asn) + 30 tRNA(Asp) + 5 tRNA(Cys) + 11 tRNA(Gln) + 32 tRNA(Glu) + 22 tRNA(Gly) + 10 tRNA(His) + 25 tRNA(Ile) + 45 tRNA(Leu) + 26 tRNA(Lys) + 9 tRNA(Met) + 20 tRNA(Phe) + 20 tRNA(Pro) + 33 tRNA(Ser) + 28 tRNA(Thr) + 5 tRNA(Trp) + 16 tRNA(Tyr) + 25 tRNA(Val) + YCL052C_peptide  (cytoplasm)

18124. r_YCL064C_peptide_translation
   1446 H2O + 723 ATP + 723 GTP + 27 Ala-tRNA(Ala) + 12 Arg-tRNA(Arg) + 20 Asn-tRNA(Asn) + 17 Asp-tRNA(Asp) + 8 Cys-tRNA(Cys) + 15 Gln-tRNA(Gln) + 16 Glu-tRNA(Glu) + 28 Gly-tRNA(Gly) + 6 His-tRNA(His) + 35 Ile-tRNA(Ile) + 23 Leu-tRNA(Leu) + 29 Lys-tRNA(Lys) + 8 Met-tRNA(Met) + 15 Phe-tRNA(Phe) + 14 Pro-tRNA(Pro) + 27 Ser-tRNA(Ser) + 20 Thr-tRNA(Thr) + 2 Trp-tRNA(Trp) + 10 Tyr-tRNA(Tyr) + 29 Val-tRNA(Val) => 1446 H+ + 1446 phosphate + 723 ADP + 723 GDP + 27 tRNA(Ala) + 12 tRNA(Arg) + 20 tRNA(Asn) + 17 tRNA(Asp) + 8 tRNA(Cys) + 15 tRNA(Gln) + 16 tRNA(Glu) + 28 tRNA(Gly) + 6 tRNA(His) + 35 tRNA(Ile) + 23 tRNA(Leu) + 29 tRNA(Lys) + 8 tRNA(Met) + 15 tRNA(Phe) + 14 tRNA(Pro) + 27 tRNA(Ser) + 20 tRNA(Thr) + 2 tRNA(Trp) + 10 tRNA(Tyr) + 29 tRNA(Val) + YCL064C_peptide  (cytoplasm)

18125. r_YCL069W_peptide_translation
   1838 H2O + 919 ATP + 919 GTP + 30 Ala-tRNA(Ala) + 12 Arg-tRNA(Arg) + 20 Asn-tRNA(Asn) + 15 Asp-tRNA(Asp) + 7 Cys-tRNA(Cys) + 13 Gln-tRNA(Gln) + 10 Glu-tRNA(Glu) + 42 Gly-tRNA(Gly) + 6 His-tRNA(His) + 43 Ile-tRNA(Ile) + 58 Leu-tRNA(Leu) + 24 Lys-tRNA(Lys) + 15 Met-tRNA(Met) + 39 Phe-tRNA(Phe) + 14 Pro-tRNA(Pro) + 34 Ser-tRNA(Ser) + 28 Thr-tRNA(Thr) + 5 Trp-tRNA(Trp) + 12 Tyr-tRNA(Tyr) + 32 Val-tRNA(Val) => 1838 H+ + 1838 phosphate + 919 ADP + 919 GDP + 30 tRNA(Ala) + 12 tRNA(Arg) + 20 tRNA(Asn) + 15 tRNA(Asp) + 7 tRNA(Cys) + 13 tRNA(Gln) + 10 tRNA(Glu) + 42 tRNA(Gly) + 6 tRNA(His) + 43 tRNA(Ile) + 58 tRNA(Leu) + 24 tRNA(Lys) + 15 tRNA(Met) + 39 tRNA(Phe) + 14 tRNA(Pro) + 34 tRNA(Ser) + 28 tRNA(Thr) + 5 tRNA(Trp) + 12 tRNA(Tyr) + 32 tRNA(Val) + YCL069W_peptide  (cytoplasm)

18126. r_YCR005C_peptide_translation
   1846 H2O + 923 ATP + 923 GTP + 32 Ala-tRNA(Ala) + 18 Arg-tRNA(Arg) + 18 Asn-tRNA(Asn) + 28 Asp-tRNA(Asp) + 17 Gln-tRNA(Gln) + 30 Glu-tRNA(Glu) + 32 Gly-tRNA(Gly) + 13 His-tRNA(His) + 21 Ile-tRNA(Ile) + 53 Leu-tRNA(Leu) + 32 Lys-tRNA(Lys) + 9 Met-tRNA(Met) + 16 Phe-tRNA(Phe) + 22 Pro-tRNA(Pro) + 42 Ser-tRNA(Ser) + 18 Thr-tRNA(Thr) + 6 Trp-tRNA(Trp) + 22 Tyr-tRNA(Tyr) + 32 Val-tRNA(Val) => 1846 H+ + 1846 phosphate + 923 ADP + 923 GDP + 32 tRNA(Ala) + 18 tRNA(Arg) + 18 tRNA(Asn) + 28 tRNA(Asp) + 17 tRNA(Gln) + 30 tRNA(Glu) + 32 tRNA(Gly) + 13 tRNA(His) + 21 tRNA(Ile) + 53 tRNA(Leu) + 32 tRNA(Lys) + 9 tRNA(Met) + 16 tRNA(Phe) + 22 tRNA(Pro) + 42 tRNA(Ser) + 18 tRNA(Thr) + 6 tRNA(Trp) + 22 tRNA(Tyr) + 32 tRNA(Val) + YCR005C_peptide  (cytoplasm)

18127. r_YCR010C_peptide_translation
   1138 H2O + 569 ATP + 569 GTP + 30 Ala-tRNA(Ala) + 7 Arg-tRNA(Arg) + 17 Asn-tRNA(Asn) + 10 Asp-tRNA(Asp) + 3 Cys-tRNA(Cys) + 6 Gln-tRNA(Gln) + 11 Glu-tRNA(Glu) + 30 Gly-tRNA(Gly) + 4 His-tRNA(His) + 14 Ile-tRNA(Ile) + 33 Leu-tRNA(Leu) + 7 Lys-tRNA(Lys) + 6 Met-tRNA(Met) + 23 Phe-tRNA(Phe) + 12 Pro-tRNA(Pro) + 16 Ser-tRNA(Ser) + 17 Thr-tRNA(Thr) + 5 Trp-tRNA(Trp) + 14 Tyr-tRNA(Tyr) + 19 Val-tRNA(Val) => 1138 H+ + 1138 phosphate + 569 ADP + 569 GDP + 30 tRNA(Ala) + 7 tRNA(Arg) + 17 tRNA(Asn) + 10 tRNA(Asp) + 3 tRNA(Cys) + 6 tRNA(Gln) + 11 tRNA(Glu) + 30 tRNA(Gly) + 4 tRNA(His) + 14 tRNA(Ile) + 33 tRNA(Leu) + 7 tRNA(Lys) + 6 tRNA(Met) + 23 tRNA(Phe) + 12 tRNA(Pro) + 16 tRNA(Ser) + 17 tRNA(Thr) + 5 tRNA(Trp) + 14 tRNA(Tyr) + 19 tRNA(Val) + YCR010C_peptide  (cytoplasm)

18128. r_YCR011C_peptide_translation
   4202 H2O + 2101 ATP + 2101 GTP + 42 Ala-tRNA(Ala) + 39 Arg-tRNA(Arg) + 64 Asn-tRNA(Asn) + 65 Asp-tRNA(Asp) + 33 Cys-tRNA(Cys) + 29 Gln-tRNA(Gln) + 61 Glu-tRNA(Glu) + 73 Gly-tRNA(Gly) + 10 His-tRNA(His) + 82 Ile-tRNA(Ile) + 123 Leu-tRNA(Leu) + 59 Lys-tRNA(Lys) + 18 Met-tRNA(Met) + 63 Phe-tRNA(Phe) + 38 Pro-tRNA(Pro) + 88 Ser-tRNA(Ser) + 58 Thr-tRNA(Thr) + 5 Trp-tRNA(Trp) + 39 Tyr-tRNA(Tyr) + 61 Val-tRNA(Val) => 4202 H+ + 4202 phosphate + 2101 ADP + 2101 GDP + 42 tRNA(Ala) + 39 tRNA(Arg) + 64 tRNA(Asn) + 65 tRNA(Asp) + 33 tRNA(Cys) + 29 tRNA(Gln) + 61 tRNA(Glu) + 73 tRNA(Gly) + 10 tRNA(His) + 82 tRNA(Ile) + 123 tRNA(Leu) + 59 tRNA(Lys) + 18 tRNA(Met) + 63 tRNA(Phe) + 38 tRNA(Pro) + 88 tRNA(Ser) + 58 tRNA(Thr) + 5 tRNA(Trp) + 39 tRNA(Tyr) + 61 tRNA(Val) + YCR011C_peptide  (cytoplasm)

18129. r_YCR012W_peptide_translation
   1670 H2O + 835 ATP + 835 GTP + 43 Ala-tRNA(Ala) + 13 Arg-tRNA(Arg) + 14 Asn-tRNA(Asn) + 26 Asp-tRNA(Asp) + Cys-tRNA(Cys) + 8 Gln-tRNA(Gln) + 29 Glu-tRNA(Glu) + 37 Gly-tRNA(Gly) + 8 His-tRNA(His) + 23 Ile-tRNA(Ile) + 41 Leu-tRNA(Leu) + 42 Lys-tRNA(Lys) + 5 Met-tRNA(Met) + 19 Phe-tRNA(Phe) + 17 Pro-tRNA(Pro) + 26 Ser-tRNA(Ser) + 18 Thr-tRNA(Thr) + 2 Trp-tRNA(Trp) + 7 Tyr-tRNA(Tyr) + 38 Val-tRNA(Val) => 1670 H+ + 1670 phosphate + 835 ADP + 835 GDP + 43 tRNA(Ala) + 13 tRNA(Arg) + 14 tRNA(Asn) + 26 tRNA(Asp) + tRNA(Cys) + 8 tRNA(Gln) + 29 tRNA(Glu) + 37 tRNA(Gly) + 8 tRNA(His) + 23 tRNA(Ile) + 41 tRNA(Leu) + 42 tRNA(Lys) + 5 tRNA(Met) + 19 tRNA(Phe) + 17 tRNA(Pro) + 26 tRNA(Ser) + 18 tRNA(Thr) + 2 tRNA(Trp) + 7 tRNA(Tyr) + 38 tRNA(Val) + YCR012W_peptide  (cytoplasm)

18130. r_YCR024C_peptide_translation
   1974 H2O + 987 ATP + 987 GTP + 17 Ala-tRNA(Ala) + 23 Arg-tRNA(Arg) + 24 Asn-tRNA(Asn) + 18 Asp-tRNA(Asp) + 8 Cys-tRNA(Cys) + 23 Gln-tRNA(Gln) + 33 Glu-tRNA(Glu) + 24 Gly-tRNA(Gly) + 14 His-tRNA(His) + 31 Ile-tRNA(Ile) + 51 Leu-tRNA(Leu) + 34 Lys-tRNA(Lys) + 9 Met-tRNA(Met) + 30 Phe-tRNA(Phe) + 25 Pro-tRNA(Pro) + 44 Ser-tRNA(Ser) + 35 Thr-tRNA(Thr) + 8 Trp-tRNA(Trp) + 20 Tyr-tRNA(Tyr) + 22 Val-tRNA(Val) => 1974 H+ + 1974 phosphate + 987 ADP + 987 GDP + 17 tRNA(Ala) + 23 tRNA(Arg) + 24 tRNA(Asn) + 18 tRNA(Asp) + 8 tRNA(Cys) + 23 tRNA(Gln) + 33 tRNA(Glu) + 24 tRNA(Gly) + 14 tRNA(His) + 31 tRNA(Ile) + 51 tRNA(Leu) + 34 tRNA(Lys) + 9 tRNA(Met) + 30 tRNA(Phe) + 25 tRNA(Pro) + 44 tRNA(Ser) + 35 tRNA(Thr) + 8 tRNA(Trp) + 20 tRNA(Tyr) + 22 tRNA(Val) + YCR024C_peptide  (cytoplasm)

18131. r_YCR024C_A_peptide_translation
   166 H2O + 83 ATP + 83 GTP + 4 Ala-tRNA(Ala) + 4 Arg-tRNA(Arg) + Cys-tRNA(Cys) + 3 Gln-tRNA(Gln) + 4 Gly-tRNA(Gly) + 7 Ile-tRNA(Ile) + 5 Leu-tRNA(Leu) + Lys-tRNA(Lys) + 2 Met-tRNA(Met) + 2 Phe-tRNA(Phe) + Pro-tRNA(Pro) + 2 Thr-tRNA(Thr) + Trp-tRNA(Trp) + Tyr-tRNA(Tyr) + 3 Val-tRNA(Val) => 166 H+ + 166 phosphate + 83 ADP + 83 GDP + 4 tRNA(Ala) + 4 tRNA(Arg) + tRNA(Cys) + 3 tRNA(Gln) + 4 tRNA(Gly) + 7 tRNA(Ile) + 5 tRNA(Leu) + tRNA(Lys) + 2 tRNA(Met) + 2 tRNA(Phe) + tRNA(Pro) + 2 tRNA(Thr) + tRNA(Trp) + tRNA(Tyr) + 3 tRNA(Val) + YCR024C_A_peptide  (cytoplasm)

18132. r_YCR028C_peptide_translation
   2054 H2O + 1027 ATP + 1027 GTP + 35 Ala-tRNA(Ala) + 25 Arg-tRNA(Arg) + 25 Asn-tRNA(Asn) + 23 Asp-tRNA(Asp) + 9 Cys-tRNA(Cys) + 15 Gln-tRNA(Gln) + 23 Glu-tRNA(Glu) + 31 Gly-tRNA(Gly) + 10 His-tRNA(His) + 37 Ile-tRNA(Ile) + 47 Leu-tRNA(Leu) + 20 Lys-tRNA(Lys) + 21 Met-tRNA(Met) + 37 Phe-tRNA(Phe) + 17 Pro-tRNA(Pro) + 45 Ser-tRNA(Ser) + 21 Thr-tRNA(Thr) + 16 Trp-tRNA(Trp) + 16 Tyr-tRNA(Tyr) + 40 Val-tRNA(Val) => 2054 H+ + 2054 phosphate + 1027 ADP + 1027 GDP + 35 tRNA(Ala) + 25 tRNA(Arg) + 25 tRNA(Asn) + 23 tRNA(Asp) + 9 tRNA(Cys) + 15 tRNA(Gln) + 23 tRNA(Glu) + 31 tRNA(Gly) + 10 tRNA(His) + 37 tRNA(Ile) + 47 tRNA(Leu) + 20 tRNA(Lys) + 21 tRNA(Met) + 37 tRNA(Phe) + 17 tRNA(Pro) + 45 tRNA(Ser) + 21 tRNA(Thr) + 16 tRNA(Trp) + 16 tRNA(Tyr) + 40 tRNA(Val) + YCR028C_peptide  (cytoplasm)

18133. r_YCR034W_peptide_translation
   1394 H2O + 697 ATP + 697 GTP + 19 Ala-tRNA(Ala) + 14 Arg-tRNA(Arg) + 12 Asn-tRNA(Asn) + 7 Asp-tRNA(Asp) + 5 Cys-tRNA(Cys) + 12 Gln-tRNA(Gln) + 9 Glu-tRNA(Glu) + 18 Gly-tRNA(Gly) + 13 His-tRNA(His) + 24 Ile-tRNA(Ile) + 43 Leu-tRNA(Leu) + 17 Lys-tRNA(Lys) + 6 Met-tRNA(Met) + 26 Phe-tRNA(Phe) + 19 Pro-tRNA(Pro) + 18 Ser-tRNA(Ser) + 24 Thr-tRNA(Thr) + 7 Trp-tRNA(Trp) + 22 Tyr-tRNA(Tyr) + 33 Val-tRNA(Val) => 1394 H+ + 1394 phosphate + 697 ADP + 697 GDP + 19 tRNA(Ala) + 14 tRNA(Arg) + 12 tRNA(Asn) + 7 tRNA(Asp) + 5 tRNA(Cys) + 12 tRNA(Gln) + 9 tRNA(Glu) + 18 tRNA(Gly) + 13 tRNA(His) + 24 tRNA(Ile) + 43 tRNA(Leu) + 17 tRNA(Lys) + 6 tRNA(Met) + 26 tRNA(Phe) + 19 tRNA(Pro) + 18 tRNA(Ser) + 24 tRNA(Thr) + 7 tRNA(Trp) + 22 tRNA(Tyr) + 33 tRNA(Val) + YCR034W_peptide  (cytoplasm)

18134. r_YCR036W_peptide_translation
   1338 H2O + 669 ATP + 669 GTP + 18 Ala-tRNA(Ala) + 12 Arg-tRNA(Arg) + 17 Asn-tRNA(Asn) + 18 Asp-tRNA(Asp) + 4 Cys-tRNA(Cys) + 13 Gln-tRNA(Gln) + 28 Glu-tRNA(Glu) + 29 Gly-tRNA(Gly) + 6 His-tRNA(His) + 26 Ile-tRNA(Ile) + 30 Leu-tRNA(Leu) + 23 Lys-tRNA(Lys) + 7 Met-tRNA(Met) + 14 Phe-tRNA(Phe) + 13 Pro-tRNA(Pro) + 18 Ser-tRNA(Ser) + 22 Thr-tRNA(Thr) + 2 Trp-tRNA(Trp) + 10 Tyr-tRNA(Tyr) + 24 Val-tRNA(Val) => 1338 H+ + 1338 phosphate + 669 ADP + 669 GDP + 18 tRNA(Ala) + 12 tRNA(Arg) + 17 tRNA(Asn) + 18 tRNA(Asp) + 4 tRNA(Cys) + 13 tRNA(Gln) + 28 tRNA(Glu) + 29 tRNA(Gly) + 6 tRNA(His) + 26 tRNA(Ile) + 30 tRNA(Leu) + 23 tRNA(Lys) + 7 tRNA(Met) + 14 tRNA(Phe) + 13 tRNA(Pro) + 18 tRNA(Ser) + 22 tRNA(Thr) + 2 tRNA(Trp) + 10 tRNA(Tyr) + 24 tRNA(Val) + YCR036W_peptide  (cytoplasm)

18135. r_YCR037C_peptide_translation
   3698 H2O + 1849 ATP + 1849 GTP + 58 Ala-tRNA(Ala) + 25 Arg-tRNA(Arg) + 41 Asn-tRNA(Asn) + 46 Asp-tRNA(Asp) + 11 Cys-tRNA(Cys) + 27 Gln-tRNA(Gln) + 53 Glu-tRNA(Glu) + 56 Gly-tRNA(Gly) + 13 His-tRNA(His) + 77 Ile-tRNA(Ile) + 106 Leu-tRNA(Leu) + 65 Lys-tRNA(Lys) + 26 Met-tRNA(Met) + 54 Phe-tRNA(Phe) + 36 Pro-tRNA(Pro) + 85 Ser-tRNA(Ser) + 58 Thr-tRNA(Thr) + 12 Trp-tRNA(Trp) + 22 Tyr-tRNA(Tyr) + 53 Val-tRNA(Val) => 3698 H+ + 3698 phosphate + 1849 ADP + 1849 GDP + 58 tRNA(Ala) + 25 tRNA(Arg) + 41 tRNA(Asn) + 46 tRNA(Asp) + 11 tRNA(Cys) + 27 tRNA(Gln) + 53 tRNA(Glu) + 56 tRNA(Gly) + 13 tRNA(His) + 77 tRNA(Ile) + 106 tRNA(Leu) + 65 tRNA(Lys) + 26 tRNA(Met) + 54 tRNA(Phe) + 36 tRNA(Pro) + 85 tRNA(Ser) + 58 tRNA(Thr) + 12 tRNA(Trp) + 22 tRNA(Tyr) + 53 tRNA(Val) + YCR037C_peptide  (cytoplasm)

18136. r_YCR048W_peptide_translation
   2446 H2O + 1223 ATP + 1223 GTP + 33 Ala-tRNA(Ala) + 27 Arg-tRNA(Arg) + 22 Asn-tRNA(Asn) + 22 Asp-tRNA(Asp) + 12 Cys-tRNA(Cys) + 22 Gln-tRNA(Gln) + 34 Glu-tRNA(Glu) + 19 Gly-tRNA(Gly) + 15 His-tRNA(His) + 30 Ile-tRNA(Ile) + 57 Leu-tRNA(Leu) + 35 Lys-tRNA(Lys) + 22 Met-tRNA(Met) + 59 Phe-tRNA(Phe) + 23 Pro-tRNA(Pro) + 46 Ser-tRNA(Ser) + 44 Thr-tRNA(Thr) + 16 Trp-tRNA(Trp) + 27 Tyr-tRNA(Tyr) + 46 Val-tRNA(Val) => 2446 H+ + 2446 phosphate + 1223 ADP + 1223 GDP + 33 tRNA(Ala) + 27 tRNA(Arg) + 22 tRNA(Asn) + 22 tRNA(Asp) + 12 tRNA(Cys) + 22 tRNA(Gln) + 34 tRNA(Glu) + 19 tRNA(Gly) + 15 tRNA(His) + 30 tRNA(Ile) + 57 tRNA(Leu) + 35 tRNA(Lys) + 22 tRNA(Met) + 59 tRNA(Phe) + 23 tRNA(Pro) + 46 tRNA(Ser) + 44 tRNA(Thr) + 16 tRNA(Trp) + 27 tRNA(Tyr) + 46 tRNA(Val) + YCR048W_peptide  (cytoplasm)

18137. r_YCR053W_peptide_translation
   2062 H2O + 1031 ATP + 1031 GTP + 41 Ala-tRNA(Ala) + 16 Arg-tRNA(Arg) + 29 Asn-tRNA(Asn) + 32 Asp-tRNA(Asp) + 2 Cys-tRNA(Cys) + 19 Gln-tRNA(Gln) + 36 Glu-tRNA(Glu) + 28 Gly-tRNA(Gly) + 6 His-tRNA(His) + 36 Ile-tRNA(Ile) + 46 Leu-tRNA(Leu) + 43 Lys-tRNA(Lys) + 8 Met-tRNA(Met) + 30 Phe-tRNA(Phe) + 19 Pro-tRNA(Pro) + 40 Ser-tRNA(Ser) + 31 Thr-tRNA(Thr) + 4 Trp-tRNA(Trp) + 18 Tyr-tRNA(Tyr) + 31 Val-tRNA(Val) => 2062 H+ + 2062 phosphate + 1031 ADP + 1031 GDP + 41 tRNA(Ala) + 16 tRNA(Arg) + 29 tRNA(Asn) + 32 tRNA(Asp) + 2 tRNA(Cys) + 19 tRNA(Gln) + 36 tRNA(Glu) + 28 tRNA(Gly) + 6 tRNA(His) + 36 tRNA(Ile) + 46 tRNA(Leu) + 43 tRNA(Lys) + 8 tRNA(Met) + 30 tRNA(Phe) + 19 tRNA(Pro) + 40 tRNA(Ser) + 31 tRNA(Thr) + 4 tRNA(Trp) + 18 tRNA(Tyr) + 31 tRNA(Val) + YCR053W_peptide  (cytoplasm)

18138. r_YCR068W_peptide_translation
   2086 H2O + 1043 ATP + 1043 GTP + 31 Ala-tRNA(Ala) + 27 Arg-tRNA(Arg) + 19 Asn-tRNA(Asn) + 29 Asp-tRNA(Asp) + 18 Cys-tRNA(Cys) + 9 Gln-tRNA(Gln) + 38 Glu-tRNA(Glu) + 38 Gly-tRNA(Gly) + 15 His-tRNA(His) + 23 Ile-tRNA(Ile) + 43 Leu-tRNA(Leu) + 22 Lys-tRNA(Lys) + 14 Met-tRNA(Met) + 20 Phe-tRNA(Phe) + 26 Pro-tRNA(Pro) + 40 Ser-tRNA(Ser) + 41 Thr-tRNA(Thr) + 12 Trp-tRNA(Trp) + 23 Tyr-tRNA(Tyr) + 33 Val-tRNA(Val) => 2086 H+ + 2086 phosphate + 1043 ADP + 1043 GDP + 31 tRNA(Ala) + 27 tRNA(Arg) + 19 tRNA(Asn) + 29 tRNA(Asp) + 18 tRNA(Cys) + 9 tRNA(Gln) + 38 tRNA(Glu) + 38 tRNA(Gly) + 15 tRNA(His) + 23 tRNA(Ile) + 43 tRNA(Leu) + 22 tRNA(Lys) + 14 tRNA(Met) + 20 tRNA(Phe) + 26 tRNA(Pro) + 40 tRNA(Ser) + 41 tRNA(Thr) + 12 tRNA(Trp) + 23 tRNA(Tyr) + 33 tRNA(Val) + YCR068W_peptide  (cytoplasm)